One subsystem of Generated by homology with MetaCyc database (JunGeng/Microbiota-D3), a genome-scale metabolic model of Limosilactobacillus fermentum IFO 3956: 3 reactions and 2 genes.

1. isopentenyl-diphosphate Delta-isomerase;isopentenyl-diphosphate delta-isomerase;isopentenyl diphosphate isomerase;isopentenyl pyrophosphate isomerase;IPP isomerase, EC 5.3.3.2
   isopentenyl diphosphate <-> dimethylallyl diphosphate  (system)
   Genes: fni

2. geranyl pyrophosphate synthase;dimethylallyltransferase;geranylpyrophosphate synthase;geranyl diphosphate synthase;dimethylallyltranstransferase, EC 2.5.1.1
   dimethylallyl diphosphate + isopentenyl diphosphate -> geranyl diphosphate + diphosphate  (system)
   Genes: FA028_RS04825

3. farnesyl diphosphate synthase;omega,E,E-farnesyl diphosphate synthase;farnesyl pyrophosphate synthase, EC 2.5.1.10
   isopentenyl diphosphate + geranyl diphosphate -> (2E,6E)-farnesyl diphosphate + diphosphate  (system)
   Genes: FA028_RS04825

Genes: fni, FA028_RS04825

Subsystem: bisabolene biosynthesis (engineered)